One subsystem of AGORA2 Escherichia coli KTE18, a genome-scale metabolic model of Escherichia coli KTE18, version 2.01: 16 reactions and 18 genes.

1. ATP phosphoribosyltransferase, EC 2.4.2.17
   ATP + 5-Phospho-alpha-D-ribose 1-diphosphate => Diphosphate + 1-(5-Phosphoribosyl)-ATP  (cytosol)
   Genes: 1169337.3.2593_1.peg
   MetaNetX MNXR68424

2. phosphoribosyl-ATP pyrophosphatase, EC 3.6.1.31
   H2O + 1-(5-Phosphoribosyl)-ATP => H+ + Diphosphate + 1-(5-Phosphoribosyl)-AMP  (cytosol)
   Genes: 1169337.3.2600_5_4.peg
   MetaNetX MNXR4426

3. phosphoribosyl-AMP cyclohydrolase, EC 3.5.4.19
   H2O + 1-(5-Phosphoribosyl)-AMP => 1-(5-Phosphoribosyl)-5-[(5-phosphoribosylamino)methylideneamino]imidazole-4-carboxamide  (cytosol)
   Genes: 1169337.3.2600_5_4.peg
   MetaNetX MNXR4424

4. 1-(5-phosphoribosyl)-5-[(5-phosphoribosylamino)methylideneamino)imidazole-4-carboxamide isomerase, EC 5.3.1.16
   1-(5-Phosphoribosyl)-5-[(5-phosphoribosylamino)methylideneamino]imidazole-4-carboxamide <=> 5-[(5-phospho-1-deoxyribulos-1-ylamino)methylideneamino]-1-(5-phosphoribosyl)imidazole-4-carboxamide  (cytosol)
   Genes: 1169337.3.2598_6.peg
   MetaNetX MNXR4439

5. Imidazole-glycerol-3-phosphate synthase, EC 2.4.2.-
   L-glutamine + 5-[(5-phospho-1-deoxyribulos-1-ylamino)methylideneamino]-1-(5-phosphoribosyl)imidazole-4-carboxamide => 5-Amino-1-(5-Phospho-D-ribosyl)imidazole-4-carboxamide + D-erythro-1-(Imidazol-4-yl)glycerol 3-phosphate + L-glutamate + H+  (cytosol)
   Genes: 1169337.3.2597_7.peg
   MetaNetX MNXR31741

6. imidazoleglycerol-phosphate dehydratase, EC 4.2.1.19
   D-erythro-1-(Imidazol-4-yl)glycerol 3-phosphate => H2O + 3-(Imidazol-4-yl)-2-oxopropyl phosphate  (cytosol)
   Genes: 1169337.3.2596_11_8.peg
   MetaNetX MNXR3090

7. Histidinol-phosphate aminotransferase (EC 2.6.1.9)
   2-Oxoglutarate + L-Histidinol phosphate <=> L-glutamate + 3-(Imidazol-4-yl)-2-oxopropyl phosphate  (cytosol)
   Genes: 1169337.3.2595_9.peg
   MetaNetX MNXR31722

8. formimidoylglutamase, EC 3.5.3.8
   N-Formimidoyl-L-glutamate + H2O + H+ => Formamide + L-glutamate  (cytosol)
   Genes: WE3_RS00275
   MetaNetX MNXR33152

9. histidinol-phosphatase, EC 3.1.3.15
   H2O + L-Histidinol phosphate => L-Histidinol + phosphate  (cytosol)
   Genes: 1169337.3.2596_11_8.peg
   MetaNetX MNXR2969

10. histidinol dehydrogenase, EC 1.1.1.23
   H2O + L-Histidinol + 2 NAD+ => 3 H+ + L-histidine + 2 NADH  (cytosol)
   Genes: 1169337.3.2594_15.peg
   MetaNetX MNXR2968

11. Histidine Decarboxylase, EC 4.1.1.22, 4.1.1.28
   H+ + L-histidine => CO2 + Histamine  (cytosol)
   Genes: WP_001005579.1 or WE3_RS00545
   Rhea 20843; KEGG R01167; MetaNetX MNXR100581

12. L-histidinol:NAD+ oxidoreductase
   L-Histidinol + NAD+ <=> H+ + L-Histidinal + NADH  (cytosol)
   Genes: (WE3_RS10500 or WP_001524971.1) or (WP_001524971.1 or WE3_RS10500)
   MetaNetX MNXR58251

13. L-histidinal:NAD+ oxidoreductase
   H2O + L-Histidinal + NAD+ => 2 H+ + L-histidine + NADH  (cytosol)
   Genes: (WP_001524971.1 or WE3_RS10500) or (WE3_RS10500 or WP_001524971.1)
   MetaNetX MNXR59227

14. Imidazole Acetaldeyde Dehydrogenase, EC 1.2.1.3
   H2O + imidazole-4-acetaldehyde + NAD+ => 2 H+ + imidazol-4-ylacetate + NADH  (cytosol)
   Genes: WP_000153502.1 or WP_000115933.1 or WP_001075686.1 or WP_000183978.1
   Rhea 31062; KEGG R04065; MetaNetX MNXR95745

15. iad[c] amidohydrolase, EC 3.5.1.4
   H2O + Indole-3-acetamide => indole-3-acetate + Ammonium  (cytosol)
   Genes: WE3_RS19065
   MetaNetX MNXR81679

16. N-Formyl-L-aspartate amidohydrolase
   H2O + N-Formyl-L-aspartate <=> L-aspartate + Formate  (cytosol)
   Genes: WE3_RS11955

Subsystem: Histidine metabolism